Pathway: Acarbose and validamycin biosynthesis - Lactococcus lactis subsp. cremoris MG1363
KEGG pathway llm00525
Organism: Lactococcus lactis subsp. cremoris MG1363 (Prokaryotes > Bacteria > Bacilli > Lactococcus)
Genes are placed on KEGG's reference pathway by orthology. The organism may not use every step.
Class: Metabolism > Biosynthesis of other secondary metabolites

## Reactions
- D-Glucose 1-phosphate => dTDP-glucose. dTTP + D-Glucose 1-phosphate <=> Diphosphate + dTDP-glucose (R02328, EC 2.7.7.24). Catalysed by glucose-1-phosphate thymidylyltransferase: rmlA (llmg_0206).
- dTDP-glucose => dTDP-4-oxo-6-deoxy-D-glucose. dTDP-glucose <=> dTDP-4-oxo-6-deoxy-D-glucose + H2O (R06513, EC 4.2.1.46). Catalysed by dTDP-glucose 4,6-dehydratase: rmlB (llmg_0209).
